AGORA2 Escherichia coli P0301867 2: Pentose and glucuronate interconversions
Organism: Escherichia coli P0301867 2
16 reactions and 15 genes.

reaction | equation | compartment | EC | gene rule | PMID
A5PISO: arabinose-5-phosphate isomerase | D-ribulose 5-phosphate(2-) ⇌ D-Arabinose 5-phosphate | cytosol | 5.3.1.13 | ECP03018672_RS18095 | -
ALTRH: altronate hydrolase | D-Altronate → 2-Dehydro-3-deoxy-D-gluconate + H2O | cytosol | 4.2.1.7 | ECP03018672_RS17550 | -
DDGLK: 2-dehydro-3-deoxygluconokinase | 2-Dehydro-3-deoxy-D-gluconate + ATP → 2-Dehydro-3-deoxy-D-gluconate 6-phosphate + ADP + H+ | cytosol | 2.7.1.178, 2.7.1.45 | ECP03018672_RS19830 | -
ARAI: L-arabinose isomerase | L-arabinose ⇌ L-Ribulose | cytosol | 5.3.1.4 | ECP03018672_RS00650 | -
GUI1: glucuronate isomerase (D-glucuronate) | D-glucuronate ⇌ D-Fructuronate | cytosol | 5.3.1.12 | ECP03018672_RS17555 | -
MANAO: Mannonate oxidoreductase | D-Mannonate + NAD+ ⇌ D-Fructuronate + H+ + NADH | cytosol | 1.1.1.57 | ECP03018672_RS24550 or ECP03018672_RS08940 | -
GUI2: glucuronate isomerase (D-galacturonate) | D-Galacturonate ⇌ D-Tagaturonate | cytosol | 5.3.1.12 | ECP03018672_RS17555 | -
TAGURr: tagaturonate reductase | D-Altronate + NAD+ ⇌ H+ + NADH + D-Tagaturonate | cytosol | 1.1.1.58 | ECP03018672_RS08800 | -
KG6PDC: 3-keto-L-gulonate 6-phosphate decarboxylase | 3-keto-L-gulonate-6-phosphate + H+ → CO2 + L-Xylulose 5-phosphate | cytosol | 4.1.1.85 | ECP03018672_RS23760 | -
RB5PE: L-ribulose-5-phosphate 3-epimerase | L-Ribulose 5-phosphate ⇌ L-Xylulose 5-phosphate | cytosol | 5.1.3.22, 5.-.-.- | 1125641.3.3759_38.peg | -
MNNH: D-mannonate hydrolyase | D-Mannonate → 2-Dehydro-3-deoxy-D-gluconate + H2O | cytosol | 4.2.1.8 | ECP03018672_RS24545 | -
RBP4E: L-ribulose-phosphate 4-epimerase | L-Ribulose 5-phosphate ⇌ D-xylulose 5-phosphate(2-) | cytosol | 5.1.3.4 | ECP03018672_RS00645 | -
RMK2: Rhamnulokinase | ATP + L-xylulose ⇌ ADP + H+ + L-Xylulose 1-phosphate | cytosol | 2.7.1.5 | ECP03018672_RS22200 | -
XYLI1: xylose isomerase | aldehydo-D-xylose ⇌ D-xylulose | cytosol | 5.3.1.5 | ECP03018672_RS20060 | -
3DGUR: 3-Dehydro-L-gulonate:NAD+ 2-oxidoreductase | 3-dehydro-L-gulonate + NADP+ ⇌ (4R,5S)-4,5,6-trihydroxy-2,3-dioxohexanoate + H+ + NADPH | cytosol | 1.1.1.130 | ECP03018672_RS20115 | -
DOGULNR: 2,3 dioxo-L-gulonate reductase | (4R,5S)-4,5,6-trihydroxy-2,3-dioxohexanoate + H+ + NADH → 3-dehydro-L-gulonate + NAD+ | cytosol | 1.1.1.- | ECP03018672_RS20115 | -

Genes: ECP03018672_RS20115, ECP03018672_RS18095, ECP03018672_RS17550, ECP03018672_RS00650, ECP03018672_RS19830, ECP03018672_RS17555, ECP03018672_RS23760, ECP03018672_RS24550, ECP03018672_RS08940, ECP03018672_RS24545, 1125641.3.3759_38.peg, ECP03018672_RS00645, ECP03018672_RS22200, ECP03018672_RS08800, ECP03018672_RS20060